# De Novo Triacylglycerol Biosynthesis TG(i-21:0/a-17:0/a-25:0) (SMP0148402)

Organism: Mus musculus
Category: Metabolite Pathway / Metabolic

## Description
A triglyceride (TG, triacylglycerol, TAG, or triacylglyceride) is an ester derived from glycerol and three fatty acids. Triglycerides are the main constituents of body fat in humans and other animals, as well as vegetable fat. They are also present in the blood to enable the bidirectional transference of adipose fat and blood glucose from the liver, and are a major component of human skin oils. (Wikipedia) De novo biosynthesis of triglycerides is also known as the phosphatidic acid pathway, and it is mainly associated with the liver and adipose tissue. All membrane-localized enzymes are coloured dark green in the image. First, dihydroxyacetone phosphate (or glycerone phosphate) from glycolysis is used by the cytosolic enzyme glycerol-3-phosphate dehydrogenase [NAD(+)] to synthesize sn-glycerol 3-phosphate. Second, the mitochondrial outer membrane enzyme glycerol-3-phosphate acyltransferase esterifies an acyl-group to the sn-1 position of sn-glycerol 3-phosphate to form 1-acyl-sn-glycerol 3-phosphate (lysophosphatidic acid or LPA). The next three steps are localized to the endoplasmic reticulum membrane. The enzyme 1-acyl-sn-glycerol-3-phosphate acyltransferase converts LPA into phosphatidic acid (1,2-diacyl-sn-glycerol 3-phosphate) by esterifying an acyl-group to the sn-2 position of the glycerol backbone. Next, magnesium-dependent phosphatidate phosphatase catalyzes the conversion of phosphatidic acid into diacylglycerol. Last, the enzyme diacylglycerol O-acyltransferase synthesizes triacylglycerol from diacylglycerol and a fatty acyl-CoA.

## Reactions among these elements
1. Dihydroxyacetone phosphate + NADH => Glycerol 3-phosphate + NAD; enzyme: Glycerol-3-phosphate dehydrogenase [NAD(+)], cytoplasmic (Gpd1)
2. Isoheneicosanoyl-CoA + Glycerol 3-phosphate => Coenzyme A + LysoPA(i-21:0/0:0); enzyme: Glycerol-3-phosphate acyltransferase (Gpam)
3. LysoPA(i-21:0/0:0) + Anteisoheptadecanoyl-CoA => Coenzyme A + PA(i-21:0/a-17:0); enzyme: 1-Acyl-sn-glycerol-3-phosphate acyltransferase (Agpat2)
4. PA(i-21:0/a-17:0) + Water => DG(i-21:0/a-17:0/0:0) + Phosphate; enzyme: Phosphatidate phosphatase (Lpin1)
5. DG(i-21:0/a-17:0/0:0) + Anteisopentacosanoyl-CoA => TG(i-21:0/a-17:0/a-25:0) + Coenzyme A; enzyme: Diacylglycerol O-acyltransferase

## Proteins
Glycerol-3-phosphate dehydrogenase [NAD(+)], cytoplasmic (Gpd1, P13707)

## Metabolites
Anteisoheptadecanoyl-CoA; Anteisopentacosanoyl-CoA; Coenzyme A; DG(i-21:0/a-17:0/0:0); Dihydroxyacetone phosphate; Glycerol 3-phosphate; Hydrogen Ion; Isoheneicosanoyl-CoA; LysoPA(i-21:0/0:0); NAD; NADH; PA(i-21:0/a-17:0); Phosphate; TG(i-21:0/a-17:0/a-25:0); Water

## References
PMID 3027100, PMID 3755721, PMID 3015943, PMID 1721057, PMID 16682971, PMID 16141072, PMID 9299423, PMID 14656967, PMID 15367102, PMID 11792863, PMID 11138012, PMID 9789033